Citric Acid Cycle in Pseudomonas putida KT2440
Subsystem of lb-wt_transition_phaseContext_Model (extrevaro/e-merlin), a genome-scale metabolic model of Pseudomonas putida KT2440. It holds 9 reactions and 17 genes.
The model file names no subsystems; reactions are grouped by the subsystem or pathway that their identifiers have in BiGG, VMH, KEGG or MetaCyc, so a group may be only a fragment of its pathway.

1. Fumarase (FUM), EC 4.2.1.2
   Fumarate + H2O <-> L-Malate  (cytosol)
   Genes: PP_0897 or PP_0944 or PP_1755

2. Malate dehydrogenase (MDH), EC 1.1.1.299, 1.1.1.37
   L-Malate + Nicotinamide adenine dinucleotide <-> H+ + Oxaloacetate + Nicotinamide adenine dinucleotide - reduced  (cytosol)
   Genes: PP_0654

3. Citrate synthase (CS), EC 2.3.3.1, 2.3.3.16, 2.3.3.3
   Acetyl-CoA + H2O + Oxaloacetate -> Citrate + Coenzyme A + H+  (cytosol)
   Genes: PP_4194

4. Aconitase (half-reaction A, Citrate hydro-lyase) (ACONTa), EC 4.2.1.3
   Citrate <-> Cis-Aconitate + H2O  (cytosol)
   Genes: PP_2112 or PP_2339

5. Aconitase (half-reaction B, Isocitrate hydro-lyase) (ACONTb), EC 4.2.1.3
   Cis-Aconitate + H2O <-> Isocitrate  (cytosol)
   Genes: PP_2112 or PP_2339

6. Isocitrate dehydrogenase (NADP) (ICDHyr), EC 1.1.1.42
   Isocitrate + Nicotinamide adenine dinucleotide phosphate <-> 2-Oxoglutarate + CO2 + Nicotinamide adenine dinucleotide phosphate - reduced  (cytosol)
   Genes: PP_4011 or PP_4012

7. 2-Oxogluterate dehydrogenase (AKGDH), EC 1.2.1.52, 1.2.4.2, 1.8.1.4
   2-Oxoglutarate + Coenzyme A + Nicotinamide adenine dinucleotide -> CO2 + Nicotinamide adenine dinucleotide - reduced + Succinyl-CoA  (cytosol)
   Genes: PP_4187 and PP_4188 and PP_4189

8. Succinyl-CoA synthetase (ADP-forming) (SUCOAS), EC 6.2.1.5
   ATP C10H12N5O13P3 + Coenzyme A + Succinate <-> ADP C10H12N5O10P2 + Phosphate + Succinyl-CoA  (cytosol)
   Genes: PP_4185 and PP_4186

9. Malate dehydrogenase (ubiquinone 8 as acceptor) (MDH2)
   L-Malate + Ubiquinone-8 -> Oxaloacetate + Ubiquinol-8  (cytosol)
   Genes: PP_0751 or PP_1251 or PP_2925